Aromatic Compounds Degradation, B Ketoadipate pathway in an organism or community that the file does not name
Subsystem of E3R01 (sirno/niche_expansion_data), a genome-scale metabolic model of an organism or community that the file does not name. It holds 4 reactions and 2 genes.
The model file names no subsystems; reactions are grouped by the subsystem or pathway that their identifiers have in BiGG, VMH, KEGG or MetaCyc, so a group may be only a fragment of its pathway.

1. Protocatechuate 3 4 dioxygenase, EC 1.13.11.3
   O2 + 3,4-Dihydroxybenzoate → 2 H+ + Cis,cis-Butadiene-1,2,4-tricarboxylate  (cytosol)

2. MUCCY kt, EC 5.5.1.2
   H+ + Cis,cis-Butadiene-1,2,4-tricarboxylate → 4-Carboxymuconolactone  (cytosol)

3. 4CMLCL kt, EC 4.1.1.44
   H+ + 4-Carboxymuconolactone → CO2 + 5-Oxo-4,5-dihydrofuran-2-acetate  (cytosol)

4. 3-oxoadipate enol-lactone hydrolase, EC 3.1.1.24
   H2O + 5-Oxo-4,5-dihydrofuran-2-acetate → H+ + 3-Oxoadipate  (cytosol)
   Genes: SEED_fig_6666666_289140_peg_1340 or SEED_fig_6666666_289140_peg_221

Genes: SEED_fig_6666666_289140_peg_1340, SEED_fig_6666666_289140_peg_221